A KEGG organism pathway
Organism: Aeromonas hydrophila subsp. hydrophila ATCC 7966 (Prokaryotes > Bacteria > other Gammaproteobacteria > Aeromonas)
Genes are placed on KEGG's reference pathway by orthology. The organism may not use every step.

Genes
- fliE (AHA_1364): flagellar hook-basal body complex protein FliE [K02408]
- fliF (AHA_1365): flagellar M-ring protein FliF [K02409]
- fliG (AHA_1366): flagellar motor switch protein FliG [K02410]
- fliH (AHA_1367): flagellar assembly protein FliH [K02411]
- fliI (AHA_1368): flagellar protein export ATPase FliI [K02412; EC 7.4.2.8]
- fliJ (AHA_1369): flagellar export protein FliJ [K02413]
- AHA_1370: putative flagellar hook-length control protein FliK [K02414]
- fliL-1 (AHA_0179): flagellar basal body-associated protein FliL [K02415]
- fliL-2 (AHA_1371): flagellar basal body-associated protein FliL [K02415]
- fliM (AHA_1372): flagellar motor switch protein FliM [K02416]
- fliN (AHA_1373): flagellar motor switch protein FliN [K02417]
- fliO (AHA_1374): flagellar biosynthesis protein, FliO [K02418]
- fliP (AHA_1375): flagellar biosynthetic protein FliP [K02419]
- fliQ (AHA_1376): flagellar biosynthetic protein FliQ [K02420]
- fliR (AHA_1377): flagellar biosynthetic protein FliR [K02421]
- flhA (AHA_1379): flagellar biosynthesis protein FlhA [K02400]
- flhB (AHA_1378): flagellar biosynthetic protein FlhB [K02401]
- flgA (AHA_2845): flagella basal body P-ring formation protein FlgA [K02386]
- flgB (AHA_2842): flagellar basal-body rod protein FlgB [K02387]
- flgC (AHA_2841): flagellar basal-body rod protein FlgC [K02388]
- flgD (AHA_2840): flagellar hook capping protein [K02389]
- flgE (AHA_2839): flagellar hook protein FlgE [K02390]
- flgF (AHA_2838): flagellar basal-body rod protein FlgF [K02391]
- flgG (AHA_2837): flagellar basal-body rod protein FlgG [K02392]
- flgH (AHA_2836): flagellar L-ring protein FlgH [K02393]
- flgI (AHA_2835): flagellar P-ring protein FlgI [K02394]
- flgJ (AHA_2834): flagellar rod assembly protein/muramidase FlgJ [K02395]
- flgK (AHA_2833): flagellar hook-associated protein FlgK [K02396]
- flgL (AHA_2832): flagellar hook-associated protein 3 [K02397]
- AHA_1091: protein of unknown function [K09860]
- AHA_0660: sodium-type flagellar motor component [K21217]
- AHA_2642: sodium-type flagellar protein MotY [K21218]
- AHA_2228: flagellin [K02406]
- AHA_1698: flagellin [K02406]
- AHA_1699: flagellin [K02406]
- fliD (AHA_1701): flagellar hook-associated protein 2 [K02407]
- fliS (AHA_1702): flagellar protein FliS [K02422]
- motA (AHA_1387): chemotaxis protein MotA [K02556]
- AHA_3318: chemotaxis protein PomA [K02556]
- AHA_1784: chemotaxis MotA protein [K02556]
- AHA_1388: ompA family protein [K02557]
- AHA_3317: sodium-driven polar flagellar protein [K02557]
- AHA_1783: chemotaxis protein MotB [K02557]
- flgM (AHA_2846): anti-sigma-D factor [K02398]
- flgN (AHA_2847): flagellar protein FlgN [K02399]
- AHA_2707: amino acid ABC transporter, periplasmic amino acid-binding protein [K02424]
- AHA_0835: RNA polymerase sigma factor RpoD [K03086]
- AHA_2826: FleQ protein [K10941]
- rpoN (AHA_3923): RNA polymerase sigma-54 factor [K03092]
- AHA_2824: transcriptional activator [K10943]
- fliA (AHA_1382): RNA polymerase sigma factor for flagellar operon [K02405]

The pathway described above: Flagellar assembly - Aeromonas hydrophila subsp. hydrophila ATCC 7966
KEGG pathway aha02040
Class: Cellular Processes > Cell motility
